# Protein export - Bacillus sp. 1s-1
KEGG pathway bacj03060
Organism: Bacillus sp. 1s-1 (Prokaryotes > Bacteria > Bacilli > Bacillus)
Genes are placed on KEGG's reference pathway by orthology. The organism may not use every step.
Only part of this genome's gene assignments is listed here.
Class: Genetic Information Processing > Folding, sorting and degradation

Genes:
- ffs (CJO35_00145): signal recognition particle 4.5S RNA [K01983]
- lepB (CJO35_03445): signal peptidase I [K03100; EC 3.4.21.89]
- lepB (CJO35_05705): signal peptidase I [K03100; EC 3.4.21.89]
- lepB (CJO35_08165): signal peptidase I [K03100; EC 3.4.21.89]
- tatC (CJO35_01490): sec-independent protein translocase protein TatC [K03118]
- tatC (CJO35_03160): sec-independent protein translocase protein TatC [K03118]
- yajC (CJO35_14435): preprotein translocase subunit YajC [K03210]
